MetaCyc:L-tyrosine degradation I in an organism or community that the file does not name
Subsystem of Model Exported from COBRA Toolbox (emilpaulitz/PCM), a genome-scale metabolic model of an organism or community that the file does not name. It holds 8 reactions and 4 genes.

1. L-tyrosine:2-oxoglutarate aminotransferase
   alpha-Ketoglutarate, 2-Oxoglutarate + H+, proton + L-Tyrosine => Glutamate + 3-(4-Hydroxyphenyl)pyruvate  (chloroplast)
   Genes: ATYo_0_1G64420

2. L-tyrosine:2-oxoglutarate aminotransferase (reversible)
   Glutamate + 3-(4-Hydroxyphenyl)pyruvate => alpha-Ketoglutarate, 2-Oxoglutarate + H+, proton + L-Tyrosine  (chloroplast)
   Genes: ATYo_0_1G64420

3. L-tyrosine:2-oxoglutarate aminotransferase
   alpha-Ketoglutarate, 2-Oxoglutarate + H+, proton + L-Tyrosine => Glutamate + 3-(4-Hydroxyphenyl)pyruvate  (chloroplast)
   Genes: ATYo_0_2G21800

4. L-tyrosine:2-oxoglutarate aminotransferase (reversible)
   Glutamate + 3-(4-Hydroxyphenyl)pyruvate => alpha-Ketoglutarate, 2-Oxoglutarate + H+, proton + L-Tyrosine  (chloroplast)
   Genes: ATYo_0_2G21800

5. L-tyrosine:2-oxoglutarate aminotransferase
   alpha-Ketoglutarate, 2-Oxoglutarate + H+, proton + L-Tyrosine => Glutamate + 3-(4-Hydroxyphenyl)pyruvate  (chloroplast)
   Genes: ATYo_0_4G39360

6. L-tyrosine:2-oxoglutarate aminotransferase (reversible)
   Glutamate + 3-(4-Hydroxyphenyl)pyruvate => alpha-Ketoglutarate, 2-Oxoglutarate + H+, proton + L-Tyrosine  (chloroplast)
   Genes: ATYo_0_4G39360

7. 4-fumarylacetoacetate fumarylhydrolase
   2 H+, proton + Acetoacetate + Fumarate => H2O, water + 4-Fumarylacetoacetate  (chloroplast)
   Note: Evidence and GPR from Uniprot or BRENDA

8. 4-hydroxyphenylpyruvate:oxygen oxidoreductase (hydroxylating,decarboxylating); 1.13.11.27
   O2, oxygen + 3-(4-Hydroxyphenyl)pyruvate => Homogentisate + CO2, carbon dioxide  (chloroplast)
   Genes: At1g06570